Riboflavin metabolism in Lactobacillus buchneri CD034
Subsystem of Path2Models BMID000000142799, a genome-scale metabolic model of Lactobacillus buchneri CD034. It holds 9 reactions and 6 genes.
The model assigns no subsystems; reactions are grouped by the KEGG pathway of their KEGG reaction, so a group may be only a fragment of its pathway. Arrows are two-way because the pipeline did not curate directions.

1. ATP:FMN adenylyltransferase, EC 2.7.7.2
   H(+) + ATP + flavin mononucleotide <-> diphosphate(3-) + FAD  (intracellular)
   Genes: LBUCD034_1123 or LBUCD034_2006

2. GTP 7,8-8,9-dihydrolase (diphosphate-forming), EC 3.5.4.25
   3 H2O + GTP <-> 2 H(+) + diphosphate(3-) + formate + 2,5-diamino-4-hydroxy-6-(5-phosphonatoribosylamino)pyrimidine(3-)  (intracellular)
   Genes: LBUCD034_2188

3. 2,5-Diamino-6-hydroxy-4-(5-phosphoribosylamino)-pyrimidine 2-aminohydrolase, EC 3.5.4.26
   H(+) + H2O + 2,5-diamino-4-hydroxy-6-(5-phosphonatoribosylamino)pyrimidine(3-) <-> NH4(+) + 5-amino-6-(5-phospho-D-ribosylamino)uracil  (intracellular)
   Genes: LBUCD034_2190

4. 5-amino-6-(5-phosphoribitylamino)uracil:NADP+ 1'-oxidoreductase, EC 1.1.1.193
   H(+) + 5-amino-6-(5-phospho-D-ribosylamino)uracil + NADPH <-> 5-amino-6-(5-phospho-D-ribitylamino)uracil + NADP(+)  (intracellular)
   Genes: LBUCD034_2190

5. D-ribulose 5-phosphate formate-lyase (L-3,4-dihydroxybutan-2-one 4-phosphate-forming), EC 4.1.99.12
   H(+) + 1-deoxy-L-glycero-tetrulose 4-phosphate + formate <-> D-ribulose 5-phosphate(2-)  (intracellular)
   Genes: LBUCD034_2188

6. ATP:riboflavin 5'-phosphotransferase, EC 2.7.1.26
   H(+) + flavin mononucleotide + ADP <-> riboflavin + ATP  (intracellular)
   Genes: LBUCD034_1123 or LBUCD034_2006

7. 6,7-Dimethyl-8-(1-D-ribityl)lumazine:6,7-dimethyl-8-(1-D-ribityl)lumazine 2,3-butanediyltransferase, EC 2.5.1.9
   H(+) + riboflavin + 5-amino-6-(D-ribitylamino)uracil <-> H(+) + 2 6,7-dimethyl-8-(1-D-ribityl)lumazine  (intracellular)
   Genes: LBUCD034_2189

8. 5-amino-6-(D-ribitylamino)uracil butanedionetransferase, EC 2.5.1.78, 2.5.1.9
   H(+) + 6,7-dimethyl-8-(1-D-ribityl)lumazine + 2 H2O + phosphate <-> H(+) + 1-deoxy-L-glycero-tetrulose 4-phosphate + 5-amino-6-(D-ribitylamino)uracil  (intracellular)
   Genes: LBUCD034_2187

9. CTP:riboflavin 5'-phosphotransferase, EC 2.7.1.161
   H(+) + CDP + flavin mononucleotide <-> riboflavin + CTP(3-)  (intracellular)
   Genes: LBUCD034_1123 or LBUCD034_2006